Biosynthesis of secondary metabolites - Geomonas oryzisoli (part 2 of 2)
KEGG pathway ger01110
Organism: Geomonas oryzisoli (Prokaryotes > Bacteria > Thermodesulfobacteriota > Geomonas)
Derived from the reference map by orthology, which does not show that the pathway is active here.
Only part of this genome's gene assignments is listed here.

## Further reactions
* S-Farnesyl protein <=> Protein C-terminal S-farnesyl-L-cysteine. S-Farnesyl protein + H2O <=> Protein C-terminal S-farnesyl-L-cysteine + Peptide (R09845, EC 3.4.24.84). Catalysed by STE24 endopeptidase: KP004_02110.
* Acyl-carrier protein + Malonyl-CoA <=> Malonyl-[acyl-carrier protein]. Malonyl-CoA + Acyl-carrier protein <=> CoA + Malonyl-[acyl-carrier protein] (R01626, EC 2.3.1.39). Catalysed by [acyl-carrier-protein] S-malonyltransferase: fabD (KP004_05060).
* Acetyl-CoA <=> Malonyl-CoA. ATP + Acetyl-CoA + HCO3- <=> ADP + Orthophosphate + Malonyl-CoA (R00742, EC 6.4.1.2). Catalysed by acetyl-CoA carboxylase, biotin carboxylase subunit: accC (KP004_12320); acetyl-CoA carboxylase carboxyl transferase subunit alpha: KP004_05125; acetyl-CoA carboxylase carboxyl transferase subunit beta: accD (KP004_03780); acetyl-CoA carboxylase biotin carboxyl carrier protein: accB (KP004_12325).
* Propanoyl-CoA + Acetyl-CoA <=> 2-Methylacetoacetyl-CoA. Propanoyl-CoA + Acetyl-CoA <=> CoA + 2-Methylacetoacetyl-CoA (R00927, EC 2.3.1.16). Catalysed by acetyl-CoA acyltransferase: KP004_09625.
* Malonyl-CoA <=> Dodecanoyl-[acyl-carrier protein]. Malonyl-CoA + Acetyl-CoA <=> Dodecanoyl-[acyl-carrier protein] (R11671). Catalysed by 3-oxoacyl-[acyl-carrier protein] reductase: fabG (KP004_05065); enoyl-[acyl-carrier protein] reductase I: KP004_06615; [acyl-carrier-protein] S-malonyltransferase: fabD.
* L-Aspartate <=> Oxaloacetate. L-Aspartate + 2-Oxoglutarate <=> Oxaloacetate + L-Glutamate (R00355, EC 2.6.1.1). Catalysed by aspartate aminotransferase: KP004_04105.
* Oxaloacetate <=> Phosphoenolpyruvate. ATP + Oxaloacetate <=> ADP + Phosphoenolpyruvate + CO2 (R00341, EC 4.1.1.49). Catalysed by phosphoenolpyruvate carboxykinase (ATP): pckA (KP004_02950).
* Heptaprenylglycerol <=> Diacetylheptaprenylglycerol. Heptaprenylglycerol + 2 Acetyl-CoA <=> Diacetylheptaprenylglycerol + 2 CoA (R12701, EC 2.3.1.-). Catalysed by heptaprenylglycerol acetyltransferase: KP004_14945.
* Pyruvate <=> Phosphoenolpyruvate. ATP + Pyruvate <=> ADP + Phosphoenolpyruvate (R00200, EC 2.7.1.40). Catalysed by pyruvate kinase: pyk (KP004_04425).
* Pyruvate <=> Acetyl-CoA. Pyruvate + CoA + NAD+ <=> Acetyl-CoA + CO2 + NADH + H+ (R00209, EC 1.2.1.104). Catalysed by pyruvate dehydrogenase E1 component subunit alpha: pdhA (KP004_01500), pdhA (KP004_10245); pyruvate dehydrogenase E1 component subunit beta: KP004_01505, KP004_10225; dihydrolipoyl dehydrogenase: lpdA; pyruvate dehydrogenase E2 component (dihydrolipoyllysine-residue acetyltransferase): KP004_01510, KP004_10220.
* Pyruvate <=> Acetyl-CoA. 2 Reduced ferredoxin + Acetyl-CoA + CO2 + 2 H+ <=> 2 Oxidized ferredoxin + Pyruvate + CoA (R01196, EC 1.2.7.1, 1.2.7.11). Catalysed by 2-oxoglutarate/2-oxoacid ferredoxin oxidoreductase subunit alpha: KP004_05160, KP004_06250; 2-oxoglutarate/2-oxoacid ferredoxin oxidoreductase subunit beta: KP004_05165, KP004_06255; pyruvate-ferredoxin/flavodoxin oxidoreductase: nifJ (KP004_04360), nifJ (KP004_19435), nifJ (KP004_20615).
* Oxaloacetate <=> Phosphoenolpyruvate. GTP + Oxaloacetate <=> GDP + Phosphoenolpyruvate + CO2 (R00431, EC 4.1.1.32). Catalysed by phosphoenolpyruvate carboxykinase (GTP): KP004_02955.
* Oxaloacetate <=> Phosphoenolpyruvate. ITP + Oxaloacetate <=> IDP + Phosphoenolpyruvate + CO2 (R00726, EC 4.1.1.32). Catalysed by phosphoenolpyruvate carboxykinase (GTP): KP004_02955.
* 4-Coumarate <=> 4-Hydroxystyrene. 4-Coumarate <=> 4-Hydroxystyrene + CO2 (R02952, EC 4.1.1.102). Catalysed by flavin prenyltransferase: KP004_17935.
* L-Tyrosine <=> 3-(4-Hydroxyphenyl)pyruvate. L-Tyrosine + 2-Oxoglutarate <=> 3-(4-Hydroxyphenyl)pyruvate + L-Glutamate (R00734, EC 2.6.1.1, 2.6.1.9). Catalysed by histidinol-phosphate aminotransferase: hisC; aspartate aminotransferase: KP004_04105.
* Dimethylallyl diphosphate <=> tRNA containing 6-isopentenyladenosine. Dimethylallyl diphosphate + tRNA adenine <=> Diphosphate + tRNA containing 6-isopentenyladenosine (R01122, EC 2.5.1.75). Catalysed by tRNA dimethylallyltransferase: miaA (KP004_11925), miaA (KP004_15340).
* Dimethylallyl diphosphate <=> 1-Hydroxy-2-methyl-2-butenyl 4-diphosphate. Dimethylallyl diphosphate + 2 Oxidized ferredoxin + H2O <=> 1-Hydroxy-2-methyl-2-butenyl 4-diphosphate + 2 Reduced ferredoxin + 2 H+ (R08210, EC 1.17.7.4). Catalysed by 4-hydroxy-3-methylbut-2-en-1-yl diphosphate reductase: ispH.
* Chorismate <=> 3-[(1-Carboxyvinyl)oxy]benzoate. Chorismate <=> 3-[(1-Carboxyvinyl)oxy]benzoate + H2O (R10666, EC 4.2.1.151). Catalysed by chorismate dehydratase: KP004_12310.
* 3-[(1-Carboxyvinyl)oxy]benzoate <=> 6-Amino-6-deoxyfutalosine. S-Adenosyl-L-methionine + 3-[(1-Carboxyvinyl)oxy]benzoate + H2O <=> 6-Amino-6-deoxyfutalosine + L-Methionine + HCO3- (R10667, EC 2.5.1.120). Catalysed by aminodeoxyfutalosine synthase: mqnE (KP004_17930).
* Dehypoxanthine futalosine <=> Cyclic dehypoxanthine futalosine. Dehypoxanthine futalosine + S-Adenosyl-L-methionine <=> Cyclic dehypoxanthine futalosine + 5'-Deoxyadenosine + L-Methionine (R08588, EC 1.21.98.1). Catalysed by cyclic dehypoxanthinyl futalosine synthase: mqnC (KP004_17920).
* Cyclic dehypoxanthine futalosine <=> 1,4-Dihydroxy-6-naphthoate. Cyclic dehypoxanthine futalosine <=> 1,4-Dihydroxy-6-naphthoate + Glycerone (R08589, EC 4.1.99.29). Catalysed by 5,8-dihydroxy-2-naphthoate synthase: KP004_02275.
* 6-Amino-6-deoxyfutalosine <=> Futalosine. 6-Amino-6-deoxyfutalosine + H2O <=> Futalosine + Ammonia (R10695, EC 3.5.4.40). Catalysed by aminodeoxyfutalosine deaminase: KP004_05495.
* Futalosine <=> Dehypoxanthine futalosine. Futalosine + H2O <=> Dehypoxanthine futalosine + Hypoxanthine (R08587, EC 3.2.2.26). Catalysed by futalosine hydrolase: mqnB (KP004_02270).
* 2-Oxoglutarate <=> Succinyl-CoA. 2 Reduced ferredoxin + Succinyl-CoA + CO2 + 2 H+ <=> 2 Oxidized ferredoxin + 2-Oxoglutarate + CoA (R01197, EC 1.2.7.11, 1.2.7.3). Catalysed by 2-oxoglutarate/2-oxoacid ferredoxin oxidoreductase subunit alpha: KP004_05160, KP004_06250; 2-oxoglutarate/2-oxoacid ferredoxin oxidoreductase subunit beta: KP004_05165, KP004_06255; 2-oxoglutarate ferredoxin oxidoreductase subunit delta: KP004_05155, KP004_06245; 2-oxoglutarate ferredoxin oxidoreductase subunit gamma: KP004_05170, KP004_06260.
* 2-Oxoglutarate <=> Succinyl-CoA. 2-Oxoglutarate + CoA + NAD+ <=> Succinyl-CoA + CO2 + NADH + H+ (R08549, EC 1.2.1.105). Catalysed by 2-oxoglutarate dehydrogenase E1 component: KP004_02815; dihydrolipoyl dehydrogenase: lpdA; 2-oxoglutarate dehydrogenase E2 component (dihydrolipoamide succinyltransferase): odhB (KP004_02820).
* L-Glutamate <=> 2-Oxoglutarate. 2 L-Glutamate + NADP+ <=> L-Glutamine + 2-Oxoglutarate + NADPH + H+ (R00114, EC 1.4.1.13). Catalysed by glutamate synthase (NADPH) large chain: gltB (KP004_06430); glutamate synthase (NADPH) small chain: KP004_06425, gltA (KP004_19705).
* L-Glutamate <=> L-Glutamyl 5-phosphate. ATP + L-Glutamate <=> ADP + L-Glutamyl 5-phosphate (R00239, EC 2.7.2.11). Catalysed by glutamate 5-kinase: proB (KP004_18065).
* L-Glutamate <=> N-Acetyl-L-glutamate. Acetyl-CoA + L-Glutamate <=> CoA + N-Acetyl-L-glutamate (R00259, EC 2.3.1.1). Catalysed by amino-acid N-acetyltransferase: KP004_08530; glutamate N-acetyltransferase / amino-acid N-acetyltransferase: argJ (KP004_12495).
* N-Acetyl-L-glutamate <=> N-Acetyl-L-glutamate 5-phosphate. ATP + N-Acetyl-L-glutamate <=> ADP + N-Acetyl-L-glutamate 5-phosphate (R02649, EC 2.7.2.8). Catalysed by acetylglutamate kinase: argB (KP004_00540).
* Uroporphyrinogen I <=> Coproporphyrinogen I. Uroporphyrinogen I <=> Coproporphyrinogen I + 4 CO2 (R04972, EC 4.1.1.37). Catalysed by uroporphyrinogen decarboxylase: hemE.
* Coproporphyrinogen III <=> Coproporphyrin III. Coproporphyrinogen III + 3 Oxygen <=> Coproporphyrin III + 3 Hydrogen peroxide (R04178, EC 1.3.3.15). Catalysed by protoporphyrinogen/coproporphyrinogen III oxidase: KP004_20560.
* 13(1)-Oxo-magnesium-protoporphyrin IX 13-monomethyl ester <=> Divinylprotochlorophyllide. 13(1)-Oxo-magnesium-protoporphyrin IX 13-monomethyl ester + S-Adenosyl-L-methionine <=> Divinylprotochlorophyllide + 5'-Deoxyadenosine + L-Methionine (R06270, EC 1.21.98.3). Catalysed by anaerobic magnesium-protoporphyrin IX monomethyl ester cyclase: KP004_16655, KP004_16725, KP004_16730.
* 13(1)-Hydroxy-magnesium-protoporphyrin IX 13-monomethyl ester <=> 13(1)-Oxo-magnesium-protoporphyrin IX 13-monomethyl ester. 13(1)-Hydroxy-magnesium-protoporphyrin IX 13-monomethyl ester + S-Adenosyl-L-methionine <=> 13(1)-Oxo-magnesium-protoporphyrin IX 13-monomethyl ester + 5'-Deoxyadenosine + L-Methionine (R06269, EC 1.21.98.3). Catalysed by anaerobic magnesium-protoporphyrin IX monomethyl ester cyclase: KP004_16655, KP004_16725, KP004_16730.
* Magnesium protoporphyrin monomethyl ester <=> 13(1)-Hydroxy-magnesium-protoporphyrin IX 13-monomethyl ester. Magnesium protoporphyrin monomethyl ester + S-Adenosyl-L-methionine + H2O <=> 13(1)-Hydroxy-magnesium-protoporphyrin IX 13-monomethyl ester + 5'-Deoxyadenosine + L-Methionine (R06268, EC 1.21.98.3). Catalysed by anaerobic magnesium-protoporphyrin IX monomethyl ester cyclase: KP004_16655, KP004_16725, KP004_16730.
* Heme <=> Heme O. Heme + H2O + trans,trans-Farnesyl diphosphate <=> Heme O + Diphosphate (R07411, EC 2.5.1.141). Catalysed by heme o synthase: KP004_19830.
* 3-Phospho-D-glycerate <=> 3-Phospho-D-glyceroyl phosphate. ATP + 3-Phospho-D-glycerate <=> ADP + 3-Phospho-D-glyceroyl phosphate (R01512, EC 2.7.2.3). Catalysed by phosphoglycerate kinase: pgk (KP004_10645).
* 3-Phospho-D-glycerate <=> 3-Phosphonooxypyruvate. 3-Phospho-D-glycerate + NAD+ <=> 3-Phosphonooxypyruvate + NADH + H+ (R01513, EC 1.1.1.95). Catalysed by D-3-phosphoglycerate dehydrogenase / 2-oxoglutarate reductase: serA (KP004_08710).
* L-Serine <=> Pyruvate. L-Serine <=> Pyruvate + Ammonia (R00220, EC 4.3.1.19). Catalysed by threonine dehydratase: ilvA (KP004_00335).
* L-Cystathionine <=> L-Homocysteine. L-Cystathionine + H2O <=> L-Homocysteine + Ammonia + Pyruvate (R01286, EC 4.4.1.13). Catalysed by cysteine-S-conjugate beta-lyase: KP004_10025, KP004_10030; cysteine-S-conjugate beta-lyase: KP004_19925.
* L-Homocysteine <=> L-Methionine. 5-Methyltetrahydrofolate + L-Homocysteine <=> Tetrahydrofolate + L-Methionine (R00946, EC 2.1.1.13). Catalysed by 5-methyltetrahydrofolate--homocysteine methyltransferase: KP004_17670; methionine synthase / methylenetetrahydrofolate reductase (NADH): KP004_02345.
* 2-(2'-Methylthio)ethylmalic acid <=> 3-(2'-Methylthio)ethylmalic acid (R08620, EC 4.2.1.170). Catalysed by 3-isopropylmalate/(R)-2-methylmalate dehydratase large subunit: KP004_07105.
* 2-Oxo-5-methylthiopentanoic acid <=> Homomethionine. 2-Oxo-5-methylthiopentanoic acid + L-Amino acid <=> Homomethionine + 2-Oxo acid (R08622, EC 2.6.1.-). Catalysed by branched-chain amino acid aminotransferase: KP004_02130.
* L-Homocysteine <=> L-Methionine. 5-Methyltetrahydropteroyltri-L-glutamate + L-Homocysteine <=> Tetrahydropteroyltri-L-glutamate + L-Methionine (R04405, EC 2.1.1.14). Catalysed by 5-methyltetrahydropteroyltriglutamate--homocysteine methyltransferase: metE (KP004_06500).
* D-Glycerate <=> 2-Phospho-D-glycerate. D-Glycerate + ATP <=> 2-Phospho-D-glycerate + ADP (R08572, EC 2.7.1.165). Catalysed by glycerate 2-kinase: KP004_17340.
* 2-Phospho-D-glycerate <=> Phosphoenolpyruvate. 2-Phospho-D-glycerate <=> Phosphoenolpyruvate + H2O (R00658, EC 4.2.1.11). Catalysed by enolase 1/2/3: eno (KP004_15255).
* 2-Phospho-D-glycerate <=> 3-Phospho-D-glycerate (R01518, EC 5.4.2.11, 5.4.2.12). Catalysed by 2,3-bisphosphoglycerate-dependent phosphoglycerate mutase: gpmA (KP004_16870); 2,3-bisphosphoglycerate-independent phosphoglycerate mutase: gpmI (KP004_18040); 2,3-bisphosphoglycerate-independent phosphoglycerate mutase: KP004_11280.
* Ammonia <=> L-Glutamine. L-Glutamine + H2O <=> L-Glutamate + Ammonia (R00256, EC 3.5.1.2, 6.3.5.5). Catalysed by carbamoyl-phosphate synthase large subunit: carB; carbamoyl-phosphate synthase small subunit: carA; phosphoribosylformylglycinamidine synthase subunit PurQ / glutaminase: KP004_10610.
* L-Proline <=> (S)-1-Pyrroline-5-carboxylate. L-Proline + NAD+ <=> (S)-1-Pyrroline-5-carboxylate + NADH + H+ (R01248, EC 1.5.1.2). Catalysed by pyrroline-5-carboxylate reductase: proC (KP004_03485).
* L-Proline <=> (S)-1-Pyrroline-5-carboxylate. L-Proline + NADP+ <=> (S)-1-Pyrroline-5-carboxylate + NADPH + H+ (R01251, EC 1.5.1.2). Catalysed by pyrroline-5-carboxylate reductase: proC.
* L-Proline <=> (S)-1-Pyrroline-5-carboxylate. L-Proline + Quinone <=> (S)-1-Pyrroline-5-carboxylate + Hydroquinone (R01253, EC 1.5.5.2). Catalysed by RHH-type transcriptional regulator, proline utilization regulon repressor / proline dehydrogenase / delta 1-pyrroline-5-carboxylate dehydrogenase: pruA (KP004_11025).
* ATP + Glycerol <=> ADP + sn-Glycerol 3-phosphate (R00847, EC 2.7.1.30). Catalysed by glycerol kinase: glpK (KP004_03530).
* CDP-diacylglycerol <=> Phosphatidylserine. CDP-diacylglycerol + L-Serine <=> CMP + Phosphatidylserine (R01800, EC 2.7.8.8). Catalysed by CDP-diacylglycerol---serine O-phosphatidyltransferase: pssA (KP004_07075).
* Phosphatidylserine <=> Phosphatidylethanolamine. Phosphatidylserine <=> Phosphatidylethanolamine + CO2 (R02055, EC 4.1.1.65). Catalysed by phosphatidylserine decarboxylase: KP004_07070.
* Phosphatidate <=> CDP-diacylglycerol. CTP + Phosphatidate <=> Diphosphate + CDP-diacylglycerol (R01799, EC 2.7.7.41). Catalysed by phosphatidate cytidylyltransferase: KP004_07035.
* Phosphatidate <=> 1-Acyl-sn-glycerol 3-phosphate. Phosphatidate + CoA <=> 1-Acyl-sn-glycerol 3-phosphate + Acyl-CoA (R02241, EC 2.3.1.51). Catalysed by 1-acyl-sn-glycerol-3-phosphate acyltransferase: KP004_08475, KP004_19225.
* 1,2-Diacyl-sn-glycerol <=> Phosphatidate. ATP + 1,2-Diacyl-sn-glycerol <=> ADP + Phosphatidate (R02240, EC 2.7.1.107). Catalysed by diacylglycerol kinase (ATP): KP004_15240.
* ADP <=> ATP. ATP + NDP <=> ADP + Nucleoside triphosphate (R00331, EC 2.7.4.6). Catalysed by nucleoside-diphosphate kinase: ndk (KP004_11880).
* L-Glutamate 5-semialdehyde <=> L-Glutamyl 5-phosphate. L-Glutamate 5-semialdehyde + Orthophosphate + NADP+ <=> L-Glutamyl 5-phosphate + NADPH + H+ (R03313, EC 1.2.1.41). Catalysed by glutamate-5-semialdehyde dehydrogenase: KP004_18060.
* N-Acetyl-L-glutamate 5-semialdehyde <=> N-Acetyl-L-glutamate 5-phosphate. N-Acetyl-L-glutamate 5-semialdehyde + Orthophosphate + NADP+ <=> N-Acetyl-L-glutamate 5-phosphate + NADPH + H+ (R03443, EC 1.2.1.38). Catalysed by N-acetyl-gamma-glutamyl-phosphate reductase: argC (KP004_15715).
* sn-Glycerol 3-phosphate <=> Glycerone phosphate. sn-Glycerol 3-phosphate + NAD+ <=> Glycerone phosphate + NADH + H+ (R00842, EC 1.1.1.94). Catalysed by glycerol-3-phosphate dehydrogenase (NAD(P)+): KP004_19635.
* sn-Glycerol 3-phosphate <=> Glycerone phosphate. sn-Glycerol 3-phosphate + NADP+ <=> Glycerone phosphate + NADPH + H+ (R00844, EC 1.1.1.94). Catalysed by glycerol-3-phosphate dehydrogenase (NAD(P)+): KP004_19635.
* sn-Glycerol 3-phosphate <=> Glycerone phosphate. sn-Glycerol 3-phosphate + FAD <=> Glycerone phosphate + FADH2 (R00848, EC 1.1.5.3). Catalysed by glycerol-3-phosphate dehydrogenase: KP004_03535.
* sn-Glycerol 3-phosphate <=> 1-Acyl-sn-glycerol 3-phosphate. Acyl phosphate + sn-Glycerol 3-phosphate <=> 1-Acyl-sn-glycerol 3-phosphate + Orthophosphate (R12241, EC 2.3.1.275). Catalysed by acyl phosphate:glycerol-3-phosphate acyltransferase: plsY (KP004_02145).
* D-Ribulose 5-phosphate <=> D-Xylulose 5-phosphate (R01529, EC 5.1.3.1). Catalysed by ribulose-phosphate 3-epimerase: rpe (KP004_16985).
* 2-Polyprenyl-6-methoxy-1,4-benzoquinone <=> 2-Polyprenyl-3-methyl-6-methoxy-1,4-benzoquinone. 2-Polyprenyl-6-methoxy-1,4-benzoquinone + S-Adenosyl-L-methionine <=> 2-Polyprenyl-3-methyl-6-methoxy-1,4-benzoquinone + S-Adenosyl-L-homocysteine (R08774). Catalysed by demethylmenaquinone methyltransferase / 2-methoxy-6-polyprenyl-1,4-benzoquinol methylase: ubiE.
* D-Fructose 6-phosphate <=> D-Fructose 1,6-bisphosphate. ATP + D-Fructose 6-phosphate <=> ADP + D-Fructose 1,6-bisphosphate (R00756, EC 2.7.1.11). Catalysed by 6-phosphofructokinase 1: pfkA (KP004_08505); ATP-dependent phosphofructokinase / diphosphate-dependent phosphofructokinase: KP004_05470, KP004_06585.
* D-Fructose 1,6-bisphosphate <=> Glycerone phosphate + D-Glyceraldehyde 3-phosphate (R01068, EC 4.1.2.13). Catalysed by fructose-bisphosphate aldolase, class II: KP004_15200.
* D-Glyceraldehyde 3-phosphate <=> Glycerone phosphate (R01015, EC 5.3.1.1). Catalysed by triosephosphate isomerase (TIM): tpiA (KP004_10650).
* D-Glyceraldehyde 3-phosphate <=> 3-Phospho-D-glyceroyl phosphate. D-Glyceraldehyde 3-phosphate + Orthophosphate + NAD+ <=> 3-Phospho-D-glyceroyl phosphate + NADH + H+ (R01061, EC 1.2.1.12). Catalysed by glyceraldehyde 3-phosphate dehydrogenase (phosphorylating): gap (KP004_10640), KP004_18105.
* D-Glyceraldehyde 3-phosphate + D-Fructose 6-phosphate <=> D-Erythrose 4-phosphate + D-Xylulose 5-phosphate. D-Fructose 6-phosphate + D-Glyceraldehyde 3-phosphate <=> D-Erythrose 4-phosphate + D-Xylulose 5-phosphate (R01067, EC 2.2.1.1). Catalysed by transketolase: tkt (KP004_13160), KP004_17655, KP004_17660.
* D-Glyceraldehyde 3-phosphate + Sedoheptulose 7-phosphate <=> D-Xylulose 5-phosphate + D-Ribose 5-phosphate. Sedoheptulose 7-phosphate + D-Glyceraldehyde 3-phosphate <=> D-Ribose 5-phosphate + D-Xylulose 5-phosphate (R01641, EC 2.2.1.1). Catalysed by transketolase: tkt, KP004_17655, KP004_17660.
* D-Ribose 5-phosphate <=> 5-Phospho-alpha-D-ribose 1-diphosphate. ATP + D-Ribose 5-phosphate <=> AMP + 5-Phospho-alpha-D-ribose 1-diphosphate (R01049, EC 2.7.6.1). Catalysed by ribose-phosphate pyrophosphokinase: KP004_06945.
* D-Ribose 5-phosphate <=> D-Ribulose 5-phosphate (R01056, EC 5.3.1.6). Catalysed by ribose 5-phosphate isomerase B: rpiB (KP004_05080).
* D-Glyceraldehyde 3-phosphate + Sedoheptulose 7-phosphate <=> D-Erythrose 4-phosphate + D-Fructose 6-phosphate. Sedoheptulose 7-phosphate + D-Glyceraldehyde 3-phosphate <=> D-Erythrose 4-phosphate + D-Fructose 6-phosphate (R08575, EC 2.2.1.2). Catalysed by transaldolase: fsa (KP004_02330).
* D-Fructose 6-phosphate <=> D-Fructose 1,6-bisphosphate. D-Fructose 1,6-bisphosphate + H2O <=> D-Fructose 6-phosphate + Orthophosphate (R00762, EC 3.1.3.11). Catalysed by fructose-1,6-bisphosphatase I: KP004_11020.
* D-Fructose 6-phosphate <=> D-Fructose 1,6-bisphosphate. Diphosphate + D-Fructose 6-phosphate <=> Orthophosphate + D-Fructose 1,6-bisphosphate (R00764, EC 2.7.1.90). Catalysed by ATP-dependent phosphofructokinase / diphosphate-dependent phosphofructokinase: KP004_05470, KP004_06585.
* 2-Oxoadipate <=> Glutaryl-CoA. 2-Oxoadipate + CoA + NAD+ <=> Glutaryl-CoA + CO2 + NADH + H+ (R01933, EC 1.2.1.-). Catalysed by dihydrolipoyl dehydrogenase: lpdA; 2-oxoglutarate dehydrogenase E2 component (dihydrolipoamide succinyltransferase): odhB.
* Indole <=> L-Tryptophan. L-Serine + Indole <=> L-Tryptophan + H2O (R00674, EC 4.2.1.20). Catalysed by tryptophan synthase alpha chain: trpA; tryptophan synthase beta chain: trpB; tryptophan synthase beta chain: KP004_08700.
* L-Arginine <=> Urea + L-Ornithine. L-Arginine + H2O <=> L-Ornithine + Urea (R00551, EC 3.5.3.1). Catalysed by arginase: rocF (KP004_11245).
* L-Arginine <=> Agmatine. L-Arginine <=> Agmatine + CO2 (R00566, EC 4.1.1.19). Catalysed by arginine decarboxylase: speA (KP004_06160).
* Agmatine <=> N-Carbamoylputrescine. Agmatine + H2O <=> N-Carbamoylputrescine + Ammonia (R01416, EC 3.5.3.12). Catalysed by agmatine deiminase: KP004_08390.
* Agmatine <=> N1-[(S)-3-amino-3-carboxypropyl]agmatine. N1-[(S)-3-amino-3-carboxypropyl]agmatine + NADP+ + H2O <=> Agmatine + L-Aspartate 4-semialdehyde + NADPH + H+ (R13291, EC 1.5.1.55). Catalysed by carboxyaminopropylagmatine dehydrogenase: KP004_06150.
* N1-[(S)-3-amino-3-carboxypropyl]agmatine <=> N1-(3-Aminopropyl)agmatine. N1-[(S)-3-amino-3-carboxypropyl]agmatine <=> N1-(3-Aminopropyl)agmatine + CO2 (R13284, EC 4.1.1.127). Catalysed by carboxyaminopropylagmatine decarboxylase: nspC (KP004_06155).
* Prephenate <=> 3-(4-Hydroxyphenyl)pyruvate. Prephenate + NAD+ <=> 3-(4-Hydroxyphenyl)pyruvate + CO2 + NADH + H+ (R01728, EC 1.3.1.12). Catalysed by prephenate dehydrogenase: KP004_04230.
* Isocitrate <=> Oxalosuccinate. Isocitrate + NADP+ <=> Oxalosuccinate + NADPH + H+ (R01899, EC 1.1.1.42). Catalysed by isocitrate dehydrogenase: KP004_06235.
* Oxalosuccinate <=> 2-Oxoglutarate. Oxalosuccinate <=> 2-Oxoglutarate + CO2 (R00268, EC 1.1.1.42). Catalysed by isocitrate dehydrogenase: KP004_06235.
* (S)-Malate <=> Fumarate. (S)-Malate <=> Fumarate + H2O (R01082, EC 4.2.1.2). Catalysed by fumarate hydratase, class I: KP004_01875, KP004_15845.
* alpha-D-Glucose 6-phosphate <=> beta-D-Glucose 6-phosphate (R02739, EC 5.3.1.9). Catalysed by glucose-6-phosphate isomerase: KP004_16375.
* alpha-D-Glucose 6-phosphate <=> beta-D-Fructose 6-phosphate (R02740, EC 5.3.1.9). Catalysed by glucose-6-phosphate isomerase: KP004_16375.
* alpha-D-Glucose 6-phosphate <=> D-Fructose 6-phosphate (R13199, EC 5.3.1.9). Catalysed by glucose-6-phosphate isomerase: KP004_16375.
* D-Glucose 6-phosphate <=> D-Glucose. ATP + D-Glucose <=> ADP + D-Glucose 6-phosphate (R00299, EC 2.7.1.2). Catalysed by glucokinase: glk (KP004_08920); glucokinase: KP004_13425.
* D-Glucose 6-phosphate <=> D-Fructose 6-phosphate (R00771, EC 5.3.1.9). Catalysed by glucose-6-phosphate isomerase: KP004_16375.
* 1D-myo-Inositol 3-phosphate <=> myo-Inositol. 1D-myo-Inositol 3-phosphate + H2O <=> myo-Inositol + Orthophosphate (R01187, EC 3.1.3.25). Catalysed by myo-inositol-1(or 4)-monophosphatase: KP004_12580.
* Starch <=> D-Glucose 1-phosphate. Starch + Orthophosphate <=> Amylose + D-Glucose 1-phosphate (R02111, EC 2.4.1.1). Catalysed by glycogen phosphorylase: KP004_08515, KP004_10130, glgP (KP004_14605), glgP (KP004_18260); 4-alpha-glucanotransferase: malQ (KP004_15175), malQ (KP004_16180).
* Starch <=> Maltose + Dextrin. Starch <=> Dextrin + Maltose (R02112, EC 3.2.1.1). Catalysed by maltose alpha-D-glucosyltransferase / alpha-amylase: treS (KP004_20290).
* Maltodextrin <=> Maltose. Maltodextrin + H2O <=> Maltose (R11262, EC 3.2.1.1). Catalysed by maltose alpha-D-glucosyltransferase / alpha-amylase: treS.
* L-Homoserine <=> O-Succinyl-L-homoserine. Succinyl-CoA + L-Homoserine <=> CoA + O-Succinyl-L-homoserine (R01777, EC 2.3.1.46). Catalysed by homoserine O-acetyltransferase/O-succinyltransferase: KP004_00800.
* Succinate <=> Succinyl-CoA. ATP + Succinate + CoA <=> ADP + Orthophosphate + Succinyl-CoA (R00405, EC 6.2.1.5). Catalysed by succinyl-CoA synthetase alpha subunit: sucD (KP004_04350), sucD (KP004_17795); succinyl-CoA synthetase beta subunit: sucC (KP004_04345), sucC (KP004_17790).
* Succinate <=> Fumarate. Quinone + Succinate <=> Hydroquinone + Fumarate (R02164, EC 1.3.5.1). Catalysed by succinate dehydrogenase flavoprotein subunit: KP004_03860; succinate dehydrogenase iron-sulfur subunit: KP004_03865; succinate dehydrogenase cytochrome b subunit: KP004_03855.
* Succinate <=> Fumarate. Succinate + 2 Ferricytochrome c <=> Fumarate + 2 Ferrocytochrome c (R13137, EC 1.3.2.4). Catalysed by fumarate reductase (cytochrome): KP004_01890, KP004_19445.
* L-Threonine <=> Glycine. L-Threonine <=> Glycine + Acetaldehyde (R00751, EC 4.1.2.48). Catalysed by threonine aldolase: KP004_11135, ltaE (KP004_16385).
* L-Threonine <=> 2-Oxobutanoate. L-Threonine <=> 2-Oxobutanoate + Ammonia (R00996, EC 4.3.1.19). Catalysed by threonine dehydratase: ilvA.
* dTDP-3-amino-2,3,6-trideoxy-4-keto-D-glucose <=> dTDP-3-amino-2,3,6-trideoxy-C-methyl-D-erythro-hexopyranos-4-ulose. dTDP-3-amino-2,3,6-trideoxy-4-keto-D-glucose + S-Adenosyl-L-methionine <=> dTDP-3-amino-2,3,6-trideoxy-C-methyl-D-erythro-hexopyranos-4-ulose + S-Adenosyl-L-homocysteine (R06627). Catalysed by methylation protein EvaC: KP004_00185.
* dTDP-4-oxo-alpha-D-xylose <=> dTDP-4-oxo-2-deoxy-alpha-D-pentos-2-ene. dTDP-4-oxo-alpha-D-xylose <=> dTDP-4-oxo-2-deoxy-alpha-D-pentos-2-ene + H2O (R11473, EC 4.2.1.-). Catalysed by dTDP-4-oxo-alpha-D-xylose 2,3-dehydratase: KP004_03985.
* Fe-coproporphyrin III <=> Coproporphyrin III. Fe-coproporphyrin III + 2 H+ <=> Coproporphyrin III + Fe2+ (R11329, EC 4.99.1.9). Catalysed by protoporphyrin/coproporphyrin ferrochelatase: hemH.
* Aminofructose 6-phosphate <=> Iminoerythrose 4-phosphate. Aminofructose 6-phosphate + D-Ribose 5-phosphate <=> Iminoerythrose 4-phosphate + Sedoheptulose 7-phosphate (R06590, EC 2.2.1.1). Catalysed by transketolase: tkt, KP004_17655, KP004_17660.
* AMP <=> ADP. ATP + AMP <=> 2 ADP (R00127, EC 2.7.4.3). Catalysed by adenylate kinase: KP004_15490.
* IMP <=> 1-(5'-Phosphoribosyl)-5-formamido-4-imidazolecarboxamide. IMP + H2O <=> 1-(5'-Phosphoribosyl)-5-formamido-4-imidazolecarboxamide (R01127, EC 3.5.4.10). Catalysed by phosphoribosylaminoimidazolecarboxamide formyltransferase / IMP cyclohydrolase: purH (KP004_16605).
* IMP <=> Xanthosine 5'-phosphate. IMP + NAD+ + H2O <=> Xanthosine 5'-phosphate + NADH + H+ (R01130, EC 1.1.1.205). Catalysed by IMP dehydrogenase: guaB (KP004_03120).
* Xanthosine 5'-phosphate <=> Xanthine. Xanthosine 5'-phosphate + Diphosphate <=> Xanthine + 5-Phospho-alpha-D-ribose 1-diphosphate (R02142, EC 2.4.2.8). Catalysed by hypoxanthine phosphoribosyltransferase: KP004_01945.
* Xanthosine 5'-phosphate <=> Xanthosine. Xanthosine 5'-phosphate + H2O <=> Xanthosine + Orthophosphate (R02719, EC 3.1.3.5). Catalysed by 5'/3'-nucleotidase: surE (KP004_07400).
* Xanthosine <=> Xanthine. Xanthosine + Orthophosphate <=> Xanthine + alpha-D-Ribose 1-phosphate (R02297, EC 2.4.2.1). Catalysed by purine/pyrimidine-nucleoside phosphorylase: KP004_05230.
* Sulfate <=> Adenylyl sulfate. ATP + Sulfate <=> Diphosphate + Adenylyl sulfate (R00529, EC 2.7.7.4). Catalysed by bifunctional enzyme CysN/CysC: KP004_14760; sulfate adenylyltransferase subunit 1: cysN (KP004_10740), KP004_12080; sulfate adenylyltransferase subunit 2: cysD (KP004_10745), KP004_12085, KP004_14755.
* N-Acetylornithine <=> L-Ornithine. N-Acetylornithine + H2O <=> Acetate + L-Ornithine (R00669, EC 3.5.1.16). Catalysed by acetylornithine deacetylase: KP004_04630.
* Ethanol <=> Acetaldehyde. Ethanol + NADP+ <=> Acetaldehyde + NADPH + H+ (R00746, EC 1.1.1.2). Catalysed by alcohol dehydrogenase (NADP+): KP004_01160.
* Ethanol <=> Acetaldehyde. Ethanol + NAD+ <=> Acetaldehyde + NADH + H+ (R00754, EC 1.1.1.1). Catalysed by alcohol dehydrogenase: KP004_13290.
* 5-Phosphoribosylamine <=> 5-Phospho-alpha-D-ribose 1-diphosphate. 5-Phosphoribosylamine + Diphosphate + L-Glutamate <=> L-Glutamine + 5-Phospho-alpha-D-ribose 1-diphosphate + H2O (R01072, EC 2.4.2.14). Catalysed by amidophosphoribosyltransferase: purF (KP004_10605).
* L-Leucine <=> 4-Methyl-2-oxopentanoate. L-Leucine + 2-Oxoglutarate <=> 4-Methyl-2-oxopentanoate + L-Glutamate (R01090, EC 2.6.1.42). Catalysed by branched-chain amino acid aminotransferase: KP004_02130.
* Butanoyl-CoA <=> Crotonoyl-CoA. Butanoyl-CoA + FAD <=> FADH2 + Crotonoyl-CoA (R01175, EC 1.3.8.1). Catalysed by butyryl-CoA dehydrogenase: KP004_12940.
* beta-D-Glucose <=> beta-D-Glucose 6-phosphate. ATP + beta-D-Glucose <=> ADP + beta-D-Glucose 6-phosphate (R01600, EC 2.7.1.2). Catalysed by glucokinase: glk; glucokinase: KP004_13425.
* Apo-[acyl-carrier protein] <=> Acyl-carrier protein. CoA + Apo-[acyl-carrier protein] <=> Adenosine 3',5'-bisphosphate + Acyl-carrier protein (R01625, EC 2.7.8.7). Catalysed by holo-[acyl-carrier protein] synthase: KP004_13745.
* alpha-D-Glucose <=> alpha-D-Glucose 6-phosphate. ATP + alpha-D-Glucose <=> ADP + alpha-D-Glucose 6-phosphate (R01786, EC 2.7.1.2). Catalysed by glucokinase: glk; glucokinase: KP004_13425.
* N-Acetylornithine <=> N-Acetyl-L-glutamate 5-semialdehyde. N-Acetylornithine + 2-Oxoglutarate <=> N-Acetyl-L-glutamate 5-semialdehyde + L-Glutamate (R02283, EC 2.6.1.11). Catalysed by acetylornithine/N-succinyldiaminopimelate aminotransferase: KP004_00535.
* (S)-3-Hydroxybutanoyl-CoA <=> Crotonoyl-CoA. (S)-3-Hydroxybutanoyl-CoA <=> Crotonoyl-CoA + H2O (R03026, EC 4.2.1.150). Catalysed by short-chain-enoyl-CoA hydratase: KP004_12945, KP004_14285.
* (S)-2-Methylbutanoyl-CoA <=> 2-Methylbut-2-enoyl-CoA. (S)-2-Methylbutanoyl-CoA + Acceptor <=> 2-Methylbut-2-enoyl-CoA + Reduced acceptor (R03172, EC 1.3.8.1). Catalysed by butyryl-CoA dehydrogenase: KP004_12940.
* 5-Phosphoribosylamine <=> 5'-Phosphoribosylglycinamide. ATP + 5-Phosphoribosylamine + Glycine <=> ADP + Orthophosphate + 5'-Phosphoribosylglycinamide (R04144, EC 6.3.4.13). Catalysed by phosphoribosylamine---glycine ligase: purD (KP004_16600).
* 5'-Phosphoribosylglycinamide <=> 5'-Phosphoribosyl-N-formylglycinamide. 10-Formyltetrahydrofolate + 5'-Phosphoribosylglycinamide <=> Tetrahydrofolate + 5'-Phosphoribosyl-N-formylglycinamide (R04325, EC 2.1.2.2). Catalysed by phosphoribosylglycinamide formyltransferase 1: purN (KP004_10970).
* 5'-Phosphoribosyl-N-formylglycinamide <=> 2-(Formamido)-N1-(5'-phosphoribosyl)acetamidine. ATP + 5'-Phosphoribosyl-N-formylglycinamide + L-Glutamine + H2O <=> ADP + Orthophosphate + 2-(Formamido)-N1-(5'-phosphoribosyl)acetamidine + L-Glutamate (R04463, EC 6.3.5.3). Catalysed by phosphoribosylformylglycinamidine synthase subunit PurQ / glutaminase: KP004_10610; phosphoribosylformylglycinamidine synthase subunit PurSL: KP004_10615.
* 2-(Formamido)-N1-(5'-phosphoribosyl)acetamidine <=> Aminoimidazole ribotide. ATP + 2-(Formamido)-N1-(5'-phosphoribosyl)acetamidine <=> ADP + Orthophosphate + Aminoimidazole ribotide (R04208, EC 6.3.3.1). Catalysed by phosphoribosylformylglycinamidine cyclo-ligase: purM (KP004_10965).
* 5-Carboxyamino-1-(5-phospho-D-ribosyl)imidazole <=> 1-(5-Phospho-D-ribosyl)-5-amino-4-imidazolecarboxylate (R07405, EC 5.4.99.18). Catalysed by 5-(carboxyamino)imidazole ribonucleotide mutase: purE (KP004_16595).
* 1-(5-Phospho-D-ribosyl)-5-amino-4-imidazolecarboxylate <=> 1-(5'-Phosphoribosyl)-5-amino-4-(N-succinocarboxamide)-imidazole. ATP + 1-(5-Phospho-D-ribosyl)-5-amino-4-imidazolecarboxylate + L-Aspartate <=> ADP + Orthophosphate + 1-(5'-Phosphoribosyl)-5-amino-4-(N-succinocarboxamide)-imidazole (R04591, EC 6.3.2.6). Catalysed by phosphoribosylaminoimidazole-succinocarboxamide synthase: KP004_08205.
* 1-(5'-Phosphoribosyl)-5-amino-4-(N-succinocarboxamide)-imidazole <=> 1-(5'-Phosphoribosyl)-5-amino-4-imidazolecarboxamide. 1-(5'-Phosphoribosyl)-5-amino-4-(N-succinocarboxamide)-imidazole <=> Fumarate + 1-(5'-Phosphoribosyl)-5-amino-4-imidazolecarboxamide (R04559, EC 4.3.2.2). Catalysed by adenylosuccinate lyase: purB (KP004_10625).
* 1-(5'-Phosphoribosyl)-5-amino-4-imidazolecarboxamide <=> 1-(5'-Phosphoribosyl)-5-formamido-4-imidazolecarboxamide. 10-Formyltetrahydrofolate + 1-(5'-Phosphoribosyl)-5-amino-4-imidazolecarboxamide <=> Tetrahydrofolate + 1-(5'-Phosphoribosyl)-5-formamido-4-imidazolecarboxamide (R04560, EC 2.1.2.3). Catalysed by phosphoribosylaminoimidazolecarboxamide formyltransferase / IMP cyclohydrolase: purH.
* 5'-Phosphoribosylglycinamide <=> 5'-Phosphoribosyl-N-formylglycinamide. Formate + ATP + 5'-Phosphoribosylglycinamide <=> ADP + Orthophosphate + 5'-Phosphoribosyl-N-formylglycinamide (R06974, EC 6.3.1.21). Catalysed by phosphoribosylglycinamide formyltransferase 2: purT (KP004_20430).
* 2-Octaprenyl-6-methoxy-1,4-benzoquinone <=> 2-Octaprenyl-3-methyl-6-methoxy-1,4-benzoquinone. 2-Octaprenyl-6-methoxy-1,4-benzoquinone + S-Adenosyl-L-methionine <=> 2-Octaprenyl-3-methyl-6-methoxy-1,4-benzoquinone + S-Adenosyl-L-homocysteine (R04990). Catalysed by demethylmenaquinone methyltransferase / 2-methoxy-6-polyprenyl-1,4-benzoquinol methylase: ubiE.
* Diplopterol <=> Squalene. Squalene + H2O <=> Diplopterol (R07323, EC 4.2.1.129). Catalysed by squalene-hopene/tetraprenyl-beta-curcumene cyclase: shc (KP004_03725).
* dTDP-6-deoxy-beta-L-talose <=> dTDP-L-rhamnose (R10279, EC 5.1.3.25). Catalysed by dTDP-L-rhamnose 4-epimerase: KP004_11770.
* UDP-glucose <=> D-Glucose 1-phosphate. UTP + D-Glucose 1-phosphate <=> Diphosphate + UDP-glucose (R00289, EC 2.7.7.9). Catalysed by UTP--glucose-1-phosphate uridylyltransferase: galU (KP004_12640).
* D-Fructose <=> D-Fructose 6-phosphate. ATP + D-Fructose <=> ADP + D-Fructose 6-phosphate (R00760, EC 2.7.1.4). Catalysed by fructokinase: KP004_00910.
* UDP-glucose <=> alpha,alpha'-Trehalose 6-phosphate. UDP-glucose + alpha-D-Glucose 6-phosphate <=> UDP + alpha,alpha'-Trehalose 6-phosphate (R02737, EC 2.4.1.15). Catalysed by trehalose 6-phosphate synthase: KP004_17575.
* alpha,alpha'-Trehalose 6-phosphate <=> alpha,alpha-Trehalose. alpha,alpha'-Trehalose 6-phosphate + H2O <=> alpha,alpha-Trehalose + Orthophosphate (R02778, EC 3.1.3.12). Catalysed by trehalose 6-phosphate phosphatase: otsB (KP004_17570).
* Enzyme N6-(dihydrolipoyl)lysine + NAD+ <=> Enzyme N6-(lipoyl)lysine + NADH + H+ (R07618, EC 1.8.1.4). Catalysed by dihydrolipoyl dehydrogenase: lpdA.

## Other genes on the map
* ppdK (KP004_02500): pyruvate, phosphate dikinase [K01006; EC 2.7.9.1]
* plsX (KP004_05050): phosphate acyltransferase PlsX [K03621; EC 2.3.1.274]
* KP004_08385: carbon-nitrogen hydrolase [K12251; EC 3.5.1.53]
* KP004_11250: hypothetical protein [K28013; EC 4.3.1.12]

## Modules complete in this genome
* Lysine biosynthesis, DAP aminotransferase pathway, aspartate => lysine (M00527)
* Valine/isoleucine biosynthesis, pyruvate => valine / 2-oxobutanoate => isoleucine (M00019)
* Cysteine biosynthesis, serine => cysteine (M00021)
* Shikimate pathway, phosphoenolpyruvate + erythrose-4P => chorismate (M00022)
* Tryptophan biosynthesis, chorismate => tryptophan (M00023)
* Leucine biosynthesis, 2-oxoisovalerate => 2-oxoisocaproate (M00432)
* Siroheme biosynthesis, glutamyl-tRNA => siroheme (M00846)
* dTDP-L-Rha biosynthesis, Glc-1P => dTDP-L-Rha (M00793)
